Pathway: Oxidative phosphorylation - Lactococcus lactis subsp. cremoris A76
KEGG pathway llr00190
Organism: Lactococcus lactis subsp. cremoris A76 (Prokaryotes > Bacteria > Bacilli > Lactococcus)
The steps and any description are KEGG's general ones. This genome's genes are matched to them by orthology.
Class: Metabolism > Energy metabolism

Genes:
* llh_9410: Cytochrome d ubiquinol oxidase subunit I [K00425; EC 7.1.1.7]
* llh_9405: Cytochrome d ubiquinol oxidase subunit II [K00426; EC 7.1.1.7]
* llh_9985: Inorganic pyrophosphatase [K01507; EC 3.6.1.1]
* llh_3575: F-type H+-transporting ATPase subunit a [K02108]
* llh_3580: F-type H+-transporting ATPase subunit b [K02109]
* llh_3570: F-type H+-transporting ATPase subunit c [K02110]
* llh_3590: ATP synthase alpha chain [K02111; EC 7.1.2.2, 7.2.2.1]
* llh_3600: ATP synthase beta chain [K02112; EC 7.1.2.2, 7.2.2.1]
* llh_3585: F-type H+-transporting ATPase subunit delta [K02113]
* llh_3605: F-type H+-transporting ATPase subunit epsilon [K02114]
* llh_3595: F-type H+-transporting ATPase subunit gamma [K02115]
* llh_8630: NADH dehydrogenase [K03885; EC 1.6.5.9]
* llh_8635: NADH dehydrogenase [K03885; EC 1.6.5.9]
* llh_3055: Manganese-dependent inorganic pyrophosphatase [K15986; EC 3.6.1.1]

Modules complete in this genome:
* F-type ATPase, prokaryotes and chloroplasts (M00157)
